iPC815 (BioModels BIOMD0000001082): Reactions with no subsystem (part 3 of 5)
Organism: an unnamed organism
531 reactions and 229 genes.

269. Acetyl-CoA acyltransferase (hexadecanoyl-CoA), (r)
   3-Oxooctadecanoyl-CoA + CoA → Acetyl-CoA + Palmitoyl-CoA (n-C16:0CoA)  (cytosol)
   Genes: fadA
   Rhea 35282, 35280; MetaNetX MNXR95204

270. D-glycero-D-manno-heptose 7-phosphate kinase
   ATP + D-Glycero-D-manno-heptose 7-phosphate → ADP + D-Glycero-D-manno-heptose 1,7-bisphosphate + H+  (cytosol)
   Genes: rfaE
   MetaNetX MNXR143147

271. D-glycero-D-manno-heptose 1,7-bisphosphate phosphatase
   D-Glycero-D-manno-heptose 1,7-bisphosphate + H2O → D-Glycero-D-manno-heptose 1-phosphate + Phosphate  (cytosol)
   Genes: YPO1074
   MetaNetX MNXR100380

272. 3-cis-2-trans-enoyl-CoA isomerase, EC 5.3.3.8
   Hexadecenoyl-CoA (n-C16:1CoA) → Trans-Hexadec-2-enoyl-CoA  (cytosol)
   Genes: fadB
   MetaNetX MNXR96941

273. Gp4G hydrolase
   P1,P4-Bis(5'-guanosyl) tetraphosphate + H2O → 2 GDP + 2 H+  (cytosol)
   Genes: apaH
   Rhea 30204, 30205; MetaNetX MNXR100398

274. Glycerophosphodiester phosphodiesterase (Glycerophosphoserine), EC 3.1.4.46
   Glycerophosphoserine + H2O → Glycerol 3-phosphate + H+ + L-Serine  (cytosol)
   Genes: glpQ
   Rhea 29877, 29875; MetaNetX MNXR100412

275. Seryl-tRNA synthetase (selenocystein), EC 6.1.1.11
   ATP + L-Serine + TRNA(SeCys) → AMP + Diphosphate + L-Seryl-tRNA(Sec)  (cytosol)
   Genes: serS
   MetaNetX MNXR104309

276. Glycerophosphodiester phosphodiesterase (Glycerophosphoinositol), EC 3.1.4.44
   Sn-Glycero-3-phospho-1-inositol + H2O → Glycerol 3-phosphate + H+ + Myo-Inositol  (cytosol)
   Genes: glpQ
   Rhea 16502, 16501; KEGG R01193; MetaNetX MNXR100414

277. Histidinol dehydrogenase, EC 1.1.1.23
   H2O + L-Histidinol + 2 NAD+ → 3 H+ + L-Histidine + 2 NADH  (cytosol)
   Genes: hisD
   Rhea 20641, 20642; KEGG R01158; MetaNetX MNXR100587

278. Hydroxymethylpyrimidine kinase (ATP), EC 2.7.1.49
   4-Amino-5-hydroxymethyl-2-methylpyrimidine + ATP → 4-Amino-2-methyl-5-phosphomethylpyrimidine + ADP + H+  (cytosol)
   Genes: thiD or pdxY
   MetaNetX MNXR143164

279. Phosphomethylpyrimidine kinase, EC 2.7.4.7
   4-Amino-2-methyl-5-phosphomethylpyrimidine + ATP → 2-Methyl-4-amino-5-hydroxymethylpyrimidine diphosphate + ADP  (cytosol)
   Genes: thiD
   MetaNetX MNXR143305

280. GTP cyclohydrolase I, EC 3.5.4.16
   GTP + H2O → 2-Amino-4-hydroxy-6-(erythro-1,2,3-trihydroxypropyl)dihydropteridine triphosphate + Formate + H+  (cytosol)
   Genes: folE
   Rhea 17476, 17473; KEGG R00424; MetaNetX MNXR100453

281. GAR transformylase-T, EC 2.1.2.-
   ATP + Formate + N1-(5-Phospho-D-ribosyl)glycinamide → ADP + N2-Formyl-N1-(5-phospho-D-ribosyl)glycinamide + H+ + Phosphate  (cytosol)
   Genes: purT
   Rhea 24830, 24832; KEGG R06974; MetaNetX MNXR100042

282. Phosphoribosylformylglycinamidine synthase, EC 6.3.5.3
   ATP + N2-Formyl-N1-(5-phospho-D-ribosyl)glycinamide + L-Glutamine + H2O → ADP + 2-(Formamido)-N1-(5-phospho-D-ribosyl)acetamidine + L-Glutamate + H+ + Phosphate  (cytosol)
   Genes: purL
   Rhea 17132, 17129; MetaNetX MNXR138721

283. Phosphoribosylaminoimidazole synthase, EC 6.3.3.1
   ATP + 2-(Formamido)-N1-(5-phospho-D-ribosyl)acetamidine → ADP + 5-amino-1-(5-phospho-D-ribosyl)imidazole + 2 H+ + Phosphate  (cytosol)
   Genes: purI
   Rhea 23033, 23032; MetaNetX MNXR138720

284. 4-amino-2-methyl-5-phosphomethylpyrimidine synthetase
   5-amino-1-(5-phospho-D-ribosyl)imidazole + H2O + NAD+ → 4-Amino-2-methyl-5-phosphomethylpyrimidine + 2 Formate + 3 H+ + NADH  (cytosol)
   Genes: thiC
   MetaNetX MNXR142626

285. Phosphoribosylaminoimidazole carboxylase, EC 6.3.4.18
   5-amino-1-(5-phospho-D-ribosyl)imidazole + ATP + Bicarbonate → 5-phosphoribosyl-5-carboxyaminoimidazole + ADP + H+ + Phosphate  (cytosol)
   Genes: purK
   Rhea 19318, 19320; MetaNetX MNXR95644

286. Ketol-acid reductoisomerase (2,3-dihydroxy-3-methylbutanoate), EC 1.1.1.86, 1.1.1.383
   (R)-2,3-Dihydroxy-3-methylbutanoate + NADP+ ⇌ (S)-2-Acetolactate + H+ + NADPH  (cytosol)
   Genes: ilvC
   Rhea 22070, 22068; KEGG R04439; MetaNetX MNXR97523

287. Ketol-acid reductoisomerase (2-Acetolactate), EC 1.1.1.86
   (S)-2-Aceto-2-hydroxybutanoate + H+ + NADPH ⇌ (R)-2,3-Dihydroxy-3-methylpentanoate + NADP+  (cytosol)
   Genes: ilvC
   Rhea 13496, 13494; MetaNetX MNXR100902

288. 3-ketoacyl-CoA thiolase
   3-Oxohexanoyl-CoA + CoA → Acetyl-CoA + Butanoyl-CoA  (cytosol)
   Genes: fadA

289. 3-ketoacyl-CoA thiolase
   3-Oxooctanoyl-CoA + CoA → Acetyl-CoA + Hexanoyl-CoA (n-C6:0CoA)  (cytosol)
   Genes: fadA

290. Acyl-CoA dehydrogenase (hexanoyl-CoA), EC 1.3.99.3
   FAD + Hexanoyl-CoA (n-C6:0CoA) ⇌ FADH2 + Trans-Hex-2-enoyl-CoA  (cytosol)
   Genes: fadE
   MetaNetX MNXR95303

291. Fatty-acid-CoA thioesterase (hexanoate)
   H2O + Hexanoyl-CoA (n-C6:0CoA) → CoA + H+ + Hexanoate (n-C6:0)  (cytosol)
   Genes: tesB
   MetaNetX MNXR99139

292. 3-ketoacyl-CoA thiolase
   3-Oxodecanoyl-CoA + CoA → Acetyl-CoA + Octanoyl-CoA (n-C8:0CoA)  (cytosol)
   Genes: fadA

293. Fatty-acid-CoA thioesterase (octanoate)
   H2O + Octanoyl-CoA (n-C8:0CoA) → CoA + H+ + Octanoate (n-C8:0)  (cytosol)
   Genes: tesB
   Rhea 30143, 30144; MetaNetX MNXR99140

294. 3-ketoacyl-CoA thiolase
   3-Oxododecanoyl-CoA + CoA → Acetyl-CoA + Decanoyl-CoA (n-C10:0CoA)  (cytosol)
   Genes: fadA

295. Acyl-CoA dehydrogenase (decanoyl-CoA), EC 1.3.99.3
   Decanoyl-CoA (n-C10:0CoA) + FAD ⇌ Trans-Dec-2-enoyl-CoA + FADH2  (cytosol)
   Genes: fadE
   MetaNetX MNXR95298

296. Fatty-acid-CoA thioesterase (decanoate), EC 3.1.2.2
   Decanoyl-CoA (n-C10:0CoA) + H2O → CoA + Decanoate (n-C10:0) + H+  (cytosol)
   Genes: tesB
   MetaNetX MNXR99127

297. 3-ketoacyl-CoA thiolase
   3-Oxotetradecanoyl-CoA + CoA → Acetyl-CoA + Dodecanoyl-CoA (n-C12:0CoA)  (cytosol)
   Genes: fadA

298. Fatty-acid-CoA thioesterase (dodecanoate), EC 3.1.2.2
   Dodecanoyl-CoA (n-C12:0CoA) + H2O → CoA + Dodecanoate (n-C12:0) + H+  (cytosol)
   Genes: tesB
   MetaNetX MNXR99128

299. 3-ketoacyl-CoA thiolase
   3-Oxohexadecanoyl-CoA + CoA → Acetyl-CoA + Tetradecanoyl-CoA (n-C14:0CoA)  (cytosol)
   Genes: fadA

300. Fatty-acid-CoA thioesterase (tetradecanoate), EC 3.1.2.2
   H2O + Tetradecanoyl-CoA (n-C14:0CoA) → CoA + H+ + Tetradecanoate (n-C14:0)  (cytosol)
   Genes: tesB
   MetaNetX MNXR99129

301. Lysophospholipase L2 (2-acylglycerophosphotidate, n-C12:0), EC 3.1.1.5
   2-dodecanoyl-sn-glycerol 3-phosphate + H2O → Dodecanoate (n-C12:0) + Glycerol 3-phosphate + 2 H+  (cytosol)
   Genes: pldB
   MetaNetX MNXR101162

302. 3-deoxy-manno-octulosonate-8-phosphatase, EC 3.1.3.45
   H2O + 3-Deoxy-D-manno-octulosonate 8-phosphate → 3-Deoxy-D-manno-2-octulosonate + Phosphate  (cytosol)
   Genes: YPO3578
   Rhea 11501, 11503; MetaNetX MNXR141191

303. 3-deoxy-manno-octulosonate cytidylyltransferase, EC 2.7.7.38
   CTP + 3-Deoxy-D-manno-2-octulosonate → CMP-3-deoxy-D-manno-octulosonate + Diphosphate  (cytosol)
   Genes: kdsB
   Rhea 23449, 23448; MetaNetX MNXR100932

304. Lysophospholipase L2 (2-acylglycerophosphotidate, n-C14:0), EC 3.1.1.5
   2-tetradecanoyl-sn-glycerol 3-phosphate + H2O → Glycerol 3-phosphate + 2 H+ + Tetradecanoate (n-C14:0)  (cytosol)
   Genes: pldB
   MetaNetX MNXR101163

305. Lysophospholipase L2 (2-acylglycerophosphotidate, n-C14:1), EC 3.1.1.5
   2-tetradec-7-enoyl-sn-glycerol 3-phosphate + H2O → Glycerol 3-phosphate + 2 H+ + Tetradecenoate (n-C14:1)  (cytosol)
   Genes: pldB
   MetaNetX MNXR101164

306. Lysophospholipase L2 (2-acylglycerophosphotidate, n-C16:0), EC 3.1.1.5
   2-hexadecanoyl-sn-glycerol 3-phosphate + H2O → Glycerol 3-phosphate + 2 H+ + Hexadecanoate (n-C16:0)  (cytosol)
   Genes: pldB
   MetaNetX MNXR101165

307. Lysophospholipase L2 (2-acylglycerophosphotidate, n-C16:1)
   2-hexadec-9-enoyl-sn-glycerol 3-phosphate + H2O → Glycerol 3-phosphate + 2 H+ + Hexadecenoate (n-C16:1)  (cytosol)
   Genes: pldB
   MetaNetX MNXR101166

308. Lysophospholipase L2 (2-acylglycerophosphotidate, n-C18:0), EC 3.1.1.5
   2-octadecanoyl-sn-glycerol 3-phosphate + H2O → Glycerol 3-phosphate + 2 H+ + Octadecanoate (n-C18:0)  (cytosol)
   Genes: pldB
   MetaNetX MNXR101167

309. 2-acyl-glycerophospho-glycerol acyltransferase (n-C18:0)
   2-Acyl-sn-glycero-3-phosphoglycerol (n-C18:0) + ATP + Octadecanoate (n-C18:0) → AMP + Phosphatidylglycerol (dioctadecanoyl, n-C18:0) + Diphosphate  (cytosol)
   Genes: aas
   MetaNetX MNXR94776

310. 2-acyl-glycerophospho-ethanolamine acyltransferase (n-C18:0), EC 2.3.1.40
   2-Acyl-sn-glycero-3-phosphoethanolamine (n-C18:0) + ATP + Octadecanoate (n-C18:0) → AMP + Phosphatidylethanolamine (dioctadecanoyl, n-C18:0) + Diphosphate  (cytosol)
   Genes: aas
   MetaNetX MNXR94762

311. 4-amino-4-deoxy-L-arabinotransferase (LPS lipid A modification, periplasmic face of membrane))
   Core oligosaccharide lipid A + Undecaprenyl phosphate-4-amino-4-deoxy-L-arabinose → 4-Amino-4-deoxy-L-arabinose modified core oligosaccharide lipid A + Undecaprenyl phosphate  (periplasm)
   Genes: arnT
   MetaNetX MNXR100954

312. B-galactosidase, EC 3.2.1.23, 3.2.1.108
   H2O + Lactose → D-Galactose + D-Glucose  (periplasm)
   Genes: YPO0616
   Rhea 10077, 10078; KEGG R06114, R01100; MetaNetX MNXR101000

313. L-alanyl-gamma-L-glutamate peptidase, EC 3.4.13.18
   L-alanine-L-glutamate + H2O → L-Alanine + L-Glutamate  (cytosol)
   Genes: pepD
   Rhea 29336, 29337; MetaNetX MNXR101011

314. Lysophospholipase L2 (2-acylglycerophosphotidate, n-C18:1)
   2-octadec-11-enoyl-sn-glycerol 3-phosphate + H2O → Glycerol 3-phosphate + 2 H+ + Octadecenoate (n-C18:1)  (cytosol)
   Genes: pldB
   MetaNetX MNXR101168

315. D-lactate dehydrogenase
   D-Lactate + Ubiquinone-8 → Pyruvate + Ubiquinol-8  (cytosol)
   Genes: dld
   Rhea 29081, 29080; MetaNetX MNXR101039

316. L-Lactate dehydrogenase (ubiquinone), EC 1.1.2.3
   L-Lactate + Ubiquinone-8 → Pyruvate + Ubiquinol-8  (cytosol)
   Genes: lldD
   MetaNetX MNXR101273

317. Lysophospholipase L2 (2-acylglycerophosphoethanolamine, n-C12:0)
   2-Acyl-sn-glycero-3-phosphoethanolamine (n-C12:0) + H2O → Dodecanoate (n-C12:0) + Sn-Glycero-3-phosphoethanolamine + H+  (cytosol)
   Genes: pldB
   MetaNetX MNXR101183

318. Lysophospholipase L2 (2-acylglycerophosphoethanolamine, n-C14:0)
   2-Acyl-sn-glycero-3-phosphoethanolamine (n-C14:0) + H2O → Sn-Glycero-3-phosphoethanolamine + H+ + Tetradecanoate (n-C14:0)  (cytosol)
   Genes: pldB
   MetaNetX MNXR101184

319. Lysophospholipase L2 (2-acylglycerophosphoethanolamine, n-C14:1)
   2-Acyl-sn-glycero-3-phosphoethanolamine (n-C14:1) + H2O → Sn-Glycero-3-phosphoethanolamine + H+ + Tetradecenoate (n-C14:1)  (cytosol)
   Genes: pldB
   MetaNetX MNXR101185

320. Lysophospholipase L2 (2-acylglycerophosphoethanolamine, n-C16:0), EC 3.1.1.5
   2-Acyl-sn-glycero-3-phosphoethanolamine (n-C16:0) + H2O → Sn-Glycero-3-phosphoethanolamine + H+ + Hexadecanoate (n-C16:0)  (cytosol)
   Genes: pldB
   MetaNetX MNXR101186

321. Lysophospholipase L2 (2-acylglycerophosphoethanolamine, n-C16:1)
   2-Acyl-sn-glycero-3-phosphoethanolamine (n-C16:1) + H2O → Sn-Glycero-3-phosphoethanolamine + H+ + Hexadecenoate (n-C16:1)  (cytosol)
   Genes: pldB
   MetaNetX MNXR101187

322. Lysophospholipase L2 (2-acylglycerophosphoethanolamine, n-C18:0), EC 3.1.1.5
   2-Acyl-sn-glycero-3-phosphoethanolamine (n-C18:0) + H2O → Sn-Glycero-3-phosphoethanolamine + H+ + Octadecanoate (n-C18:0)  (cytosol)
   Genes: pldB
   MetaNetX MNXR101188

323. Lysophospholipase L2 (2-acylglycerophosphoethanolamine, n-C18:1)
   2-Acyl-sn-glycero-3-phosphoethanolamine (n-C18:1) + H2O → Sn-Glycero-3-phosphoethanolamine + H+ + Octadecenoate (n-C18:1)  (cytosol)
   Genes: pldB
   MetaNetX MNXR101189

324. Lysophospholipase L2 (2-acylglycerophosphoglycerol, n-C12:0)
   2-Acyl-sn-glycero-3-phosphoglycerol (n-C12:0) + H2O → Dodecanoate (n-C12:0) + Glycerophosphoglycerol + H+  (cytosol)
   Genes: pldB
   MetaNetX MNXR101190

325. Lysophospholipase L2 (2-acylglycerophosphoglycerol, n-C14:0)
   2-Acyl-sn-glycero-3-phosphoglycerol (n-C14:0) + H2O → Glycerophosphoglycerol + H+ + Tetradecanoate (n-C14:0)  (cytosol)
   Genes: pldB
   MetaNetX MNXR101191

326. Lysophospholipase L2 (2-acylglycerophosphoglycerol, n-C14:1)
   2-Acyl-sn-glycero-3-phosphoglycerol (n-C14:1) + H2O → Glycerophosphoglycerol + H+ + Tetradecenoate (n-C14:1)  (cytosol)
   Genes: pldB
   MetaNetX MNXR101192

327. Lysophospholipase L2 (2-acylglycerophosphoglycerol, n-C16:0)
   2-Acyl-sn-glycero-3-phosphoglycerol (n-C16:0) + H2O → Glycerophosphoglycerol + H+ + Hexadecanoate (n-C16:0)  (cytosol)
   Genes: pldB
   MetaNetX MNXR101193

328. Lysophospholipase L2 (2-acylglycerophosphoglycerol, n-C16:1)
   2-Acyl-sn-glycero-3-phosphoglycerol (n-C16:1) + H2O → Glycerophosphoglycerol + H+ + Hexadecenoate (n-C16:1)  (cytosol)
   Genes: pldB
   MetaNetX MNXR101194

329. Lysophospholipase L2 (2-acylglycerophosphoglycerol, n-C18:0)
   2-Acyl-sn-glycero-3-phosphoglycerol (n-C18:0) + H2O → Glycerophosphoglycerol + H+ + Octadecanoate (n-C18:0)  (cytosol)
   Genes: pldB
   MetaNetX MNXR101195

330. Lysophospholipase L2 (2-acylglycerophosphoglycerol, n-C18:1)
   2-Acyl-sn-glycero-3-phosphoglycerol (n-C18:1) + H2O → Glycerophosphoglycerol + H+ + Octadecenoate (n-C18:1)  (cytosol)
   Genes: pldB
   MetaNetX MNXR101196

331. Malonyl-ACP decarboxylase, EC 4.1.1.87
   H+ + Malonyl-[acyl-carrier protein] → Acetyl-ACP + CO2  (cytosol)
   Genes: fabB
   KEGG R09482; MetaNetX MNXR101327

332. 3-mercaptopyruvate sulfurtransferase, EC 2.8.1.2
   Hydrogen cyanide + Mercaptopyruvate → H+ + Pyruvate + Thiocyanate  (cytosol)
   Genes: YPO1194
   Rhea 21741, 21740; KEGG R03106; MetaNetX MNXR138585

333. Murein crosslinking transpeptidase 1A:(A2pm->D-ala) (periplasm)
   Two linked disacharide pentapeptide murein units (uncrosslinked, middle of chain) → D-Alanine + Two disacharide linked murein units, pentapeptide crosslinked tetrapeptide (A2pm->D-ala) (middle of chain)  (periplasm)
   Genes: ftsI or pbpA or mrcB or mrcA
   MetaNetX MNXR101426

334. Murein D,D-carboxypeptidase (murein5px4p) (periplasm), EC 3.4.16.4
   H2O + Two disacharide linked murein units, pentapeptide crosslinked tetrapeptide (A2pm->D-ala) (middle of chain) → D-Alanine + Two disacharide linked murein units, tetrapeptide corsslinked tetrapeptide (A2pm->D-ala) (middle of chain)  (periplasm)
   Genes: dacB or dacA
   MetaNetX MNXR143206

335. Murein D,D-endopeptidase (murein4px4p) (periplasm)
   H2O + Two disacharide linked murein units, tetrapeptide corsslinked tetrapeptide (A2pm->D-ala) (middle of chain) → Two linked disacharide tetrapeptide murein units (uncrosslinked, middle of chain)  (periplasm)
   Genes: dacB or mepA or pbpG
   MetaNetX MNXR143210

336. Murein lytic transglycosylase (murein4p4p) (periplasm)
   Two linked disacharide tetrapeptide murein units (uncrosslinked, middle of chain) → 2 N-Acetyl-D-glucosamine(anhydrous)N-Acetylmuramyl-tetrapeptide  (periplasm)
   Genes: slt or mltA or mltB or YPO2438 or mltC
   MetaNetX MNXR143245

337. N-Acetyl-D-glucosamine(anhydrous)N-Acetylmuramyl-tetrapeptide amidase (periplasm)
   N-Acetyl-D-glucosamine(anhydrous)N-Acetylmuramyl-tetrapeptide + H2O → L-alanine-D-glutamate-meso-2,6-diaminoheptanedioate-D-alanine + N-Acetyl-D-glucosamine(anhydrous)N-Acetylmuramic acid  (periplasm)
   Genes: YPO1023
   MetaNetX MNXR95546

338. Murein D,D-endopeptidase (murein5px4p) (periplasm)
   H2O + Two disacharide linked murein units, pentapeptide crosslinked tetrapeptide (A2pm->D-ala) (middle of chain) → Two linked disacharide pentapeptide and tetrapeptide murein units (uncrosslinked, middle of chain)  (periplasm)
   Genes: dacB or mepA or pbpG
   MetaNetX MNXR101436

339. Murein D,D-carboxypeptidase (murein5p4p) (periplasm), EC 3.4.16.4
   H2O + Two linked disacharide pentapeptide and tetrapeptide murein units (uncrosslinked, middle of chain) → D-Alanine + Two linked disacharide tetrapeptide murein units (uncrosslinked, middle of chain)  (periplasm)
   Genes: dacB or dacA
   MetaNetX MNXR143208

340. Murein crosslinking transpeptidase 1B:(A2pm->A2pm) (periplasm)
   Two linked disacharide pentapeptide murein units (uncrosslinked, middle of chain) → D-Alanyl-D-alanine + Two disacharide linked murein units, pentapeptide corsslinked tripeptide (A2pm->A2pm) (middle of chain)  (periplasm)
   Genes: mrcB or mrcA
   MetaNetX MNXR143204

341. Murein crosslinking transpeptidase 1A:(A2pm->D-ala) (periplasm)
   Three linked disacharide pentapeptide murein units (uncrosslinked, middle of chain) → 2 D-Alanine + Three disacharide linked murein units (pentapeptide crosslinked tetrapeptide (A2pm->D-ala) tetrapeptide corsslinked tetrapeptide (A2pm->D-ala)) (middle of chain)  (periplasm)
   Genes: ftsI or pbpA or mrcA or mrcB
   MetaNetX MNXR143205

342. Murein D,D-carboxypeptidase (murein5px4px4p) (periplasm), EC 3.4.16.4
   H2O + Three disacharide linked murein units (pentapeptide crosslinked tetrapeptide (A2pm->D-ala) tetrapeptide corsslinked tetrapeptide (A2pm->D-ala)) (middle of chain) → D-Alanine + Three disacharide linked murein units (tetrapeptide crosslinked tetrapeptide (A2pm->D-ala) & tetrapeptide corsslinked tetrapeptide (A2pm->D-ala)) (middle of chain)  (periplasm)
   Genes: dacB or dacA
   MetaNetX MNXR143207

343. Murein D,D-endopeptidase (murein4px4px4p) (periplasm)
   H2O + Three disacharide linked murein units (tetrapeptide crosslinked tetrapeptide (A2pm->D-ala) & tetrapeptide corsslinked tetrapeptide (A2pm->D-ala)) (middle of chain) → Three disacharide linked murein units (tetrapeptide crosslinked tetrapeptide (A2pm->D-ala), one uncrosslinked tetrapaptide) (middle of chain)  (periplasm)
   Genes: dacB or mepA or pbpG
   MetaNetX MNXR143211

344. Murein lytic transglycosylase (murein4px4p4p) (periplasm)
   Three disacharide linked murein units (tetrapeptide crosslinked tetrapeptide (A2pm->D-ala), one uncrosslinked tetrapaptide) (middle of chain) → N-Acetyl-D-glucosamine(anhydrous)N-Acetylmuramyl-tetrapeptide + Two disacharide linked murein units, tetrapeptide corsslinked tetrapeptide (A2pm->D-ala) (middle of chain)  (periplasm)
   Genes: slt or mltA or mltB or YPO2438 or mltC
   MetaNetX MNXR143248

345. Murein D,D-carboxypeptidase (murein5p5p) (periplasm), EC 3.4.16.4
   H2O + Two linked disacharide pentapeptide murein units (uncrosslinked, middle of chain) → D-Alanine + Two linked disacharide pentapeptide and tetrapeptide murein units (uncrosslinked, middle of chain)  (periplasm)
   Genes: dacB or dacA
   MetaNetX MNXR101431

346. Murein D,D-carboxypeptidase (murein5p3p) (periplasm), EC 3.4.16.4
   H2O + Two linked disacharide pentapeptide and tripeptide murein units (uncrosslinked, middle of chain) → D-Alanine + Two linked disacharide tetrapeptide and tripeptide murein units (uncrosslinked, middle of chain)  (periplasm)
   Genes: dacB or dacA
   MetaNetX MNXR143209

347. Murein lytic transglycosylase (murein4p3p) (periplasm)
   Two linked disacharide tetrapeptide and tripeptide murein units (uncrosslinked, middle of chain) → N-Acetyl-D-glucosamine(anhydrous)N-Acetylmuramyl-tripeptide + N-Acetyl-D-glucosamine(anhydrous)N-Acetylmuramyl-tetrapeptide  (periplasm)
   Genes: slt or mltA or mltB or YPO2438 or mltC
   MetaNetX MNXR143246

348. N-Acetyl-D-glucosamine(anhydrous)N-Acetylmuramyl-tripeptide amidase (periplasm)
   N-Acetyl-D-glucosamine(anhydrous)N-Acetylmuramyl-tripeptide + H2O → L-alanine-D-glutamate-meso-2,6-diaminoheptanedioate + N-Acetyl-D-glucosamine(anhydrous)N-Acetylmuramic acid  (periplasm)
   Genes: YPO1023
   MetaNetX MNXR95543

349. Murein D,D-endopeptidase (murein3px4p) (periplasm)
   H2O + Two disacharide linked murein units, tripeptide crosslinked tetrapeptide (A2pm->D-ala) (middle of chain) → Two linked disacharide tetrapeptide and tripeptide murein units (uncrosslinked, middle of chain)  (periplasm)
   Genes: dacB or mepA or pbpG
   MetaNetX MNXR101435

350. 2C-methyl-D-erythritol 2,4 cyclodiphosphate dehydratase
   2-C-methyl-D-erythritol 2,4-cyclodiphosphate + NADH → 1-hydroxy-2-methyl-2-(E)-butenyl 4-diphosphate + H2O + NAD+  (cytosol)
   Genes: ispG
   MetaNetX MNXR101448

351. 1-hydroxy-2-methyl-2-(E)-butenyl 4-diphosphate reductase (dmpp), EC 1.17.1.2
   1-hydroxy-2-methyl-2-(E)-butenyl 4-diphosphate + H+ + NADH → Dimethylallyl diphosphate + H2O + NAD+  (cytosol)
   Genes: ispH
   MetaNetX MNXR97524

352. 1-hydroxy-2-methyl-2-(E)-butenyl 4-diphosphate reductase (ipdp), EC 1.17.1.2
   1-hydroxy-2-methyl-2-(E)-butenyl 4-diphosphate + H+ + NADH → H2O + Isopentenyl diphosphate + NAD+  (cytosol)
   Genes: ispH
   MetaNetX MNXR100874

353. Undecaprenyl diphosphate synthase, EC 2.5.1.31
   Farnesyl diphosphate + 8 Isopentenyl diphosphate → 8 Diphosphate + Undecaprenyl diphosphate  (cytosol)
   Genes: rth
   MetaNetX MNXR105043

354. Undecaprenyl-diphosphatase
   H2O + Undecaprenyl diphosphate → H+ + Phosphate + Undecaprenyl phosphate  (cytosol)
   Genes: YPO1324 or pgpB
   Rhea 17069, 17070; MetaNetX MNXR105042

355. Undecaprenyl phosphate-L-Ara4FN transferase
   Undecaprenyl phosphate + Uridine 5''-diphospho-{beta}-4-deoxy-4-formamido-L-arabinose → Undecaprenyl phosphate-4-amino-4-formyl-L-arabinose + UDP  (cytosol)
   Genes: pmrF
   MetaNetX MNXR105133

356. L-methionine-R-sulfoxide reductase, EC 1.8.4.14
   L-methionine-R-sulfoxide + Reduced thioredoxin → H2O + L-Methionine + Oxidized thioredoxin  (cytosol)
   Genes: (YPO2158 and trxC) or (YPO2158 and fipA)
   KEGG R07608; MetaNetX MNXR138594

357. N-methyltryptophan oxidase, EC 1.5.3.2
   N-Methyltryptophan + H2O + O2 → Formaldehyde + Hydrogen peroxide + L-Tryptophan  (cytosol)
   Genes: solA
   Rhea 28009, 28008; MetaNetX MNXR101761

358. N-acetylornithine deacetylase
   N-Acetyl-L-glutamate 5-semialdehyde + H2O → Acetate + L-Glutamate 5-semialdehyde  (cytosol)
   Genes: argE
   Rhea 30505, 30503; MetaNetX MNXR101860

359. NADH dehydrogenase (ubiquinone-8 )
   H+ + NADH + Ubiquinone-8 → NAD+ + Ubiquinol-8  (cytosol)
   Genes: ndh
   Rhea 29109, 29107; MetaNetX MNXR101872

360. NADPH Quinone Reductase (Ubiquinone-8)
   H+ + NADPH + Ubiquinone-8 → NADP+ + Ubiquinol-8  (cytosol)
   Genes: mda66
   Rhea 29114, 29112; MetaNetX MNXR101891

361. Murein lytic transglycosylase (murein3p3p) (periplasm)
   Two linked disacharide tripeptide murein units (uncrosslinked, middle of chain) → 2 N-Acetyl-D-glucosamine(anhydrous)N-Acetylmuramyl-tripeptide  (periplasm)
   Genes: slt or mltA or mltB or YPO2438 or mltC
   MetaNetX MNXR143247

362. Nitric oxide dioxygenase, EC 1.14.12.17
   NADH + 2 Nitric oxide + 2 O2 → H+ + NAD+ + 2 Nitrate  (cytosol)
   Genes: hmp
   Rhea 19472, 19469; KEGG R05724; MetaNetX MNXR101996

363. Nitric oxide dioxygenase, EC 1.14.12.17
   NADPH + 2 Nitric oxide + 2 O2 → H+ + NADP+ + 2 Nitrate  (cytosol)
   Genes: hmp
   Rhea 19465, 19467; KEGG R05725; MetaNetX MNXR101997

364. Naphthoate synthase, EC 4.1.3.36
   O-Succinylbenzoyl-CoA → CoA + 1,4-Dihydroxy-2-naphthoate  (cytosol)
   Genes: menB
   Rhea 15526, 15528; KEGG R04150; MetaNetX MNXR102012

365. 1,4-dihydroxy-2-naphthoate octaprenyltransferase, EC 2.5.1.74
   1,4-Dihydroxy-2-naphthoate + H+ + All-trans-Octaprenyl diphosphate → 2-Demethylmenaquinol 8 + CO2 + Diphosphate  (cytosol)
   Genes: menA
   Rhea 30101, 30100; MetaNetX MNXR97408

366. 5'-nucleotidase (dIMP)
   DIMP C10H12N4O7P + H2O → Deoxyinosine + Phosphate  (cytosol)
   Genes: YPO2559 or surE
   Rhea 29386, 29384; MetaNetX MNXR102031

367. 2-octaprenyl-6-methoxyphenol hydroxylase
   2-Octaprenyl-6-methoxyphenol + 0.5 O2 → 2-Octaprenyl-6-methoxy-1,4-benzoquinol  (cytosol)
   Genes: ubiH
   MetaNetX MNXR138671

368. 2-Octaprenyl-6-methoxy-benzoquinol methylase, EC 2.1.1.201
   2-Octaprenyl-6-methoxy-1,4-benzoquinol + S-Adenosyl-L-methionine → 2-Octaprenyl-3-methyl-6-methoxy- 1,4-benzoquinol + S-Adenosyl-L-homocysteine + H+  (cytosol)
   Genes: ubiE
   Rhea 27774, 27777; MetaNetX MNXR115030

369. 2-Octaprenyl-3-methyl-6-methoxy-1,4-benzoquinol hydroxylase
   2-Octaprenyl-3-methyl-6-methoxy- 1,4-benzoquinol + 0.5 O2 → 2-Octaprenyl-3-methyl-5-hydroxy-6-methoxy-1,4-benzoquinol  (cytosol)
   Genes: ubiF
   MetaNetX MNXR138669

370. 3-Dimethylubiquinonol 3-methyltransferase, EC 2.1.1.64
   2-Octaprenyl-3-methyl-5-hydroxy-6-methoxy-1,4-benzoquinol + S-Adenosyl-L-methionine → S-Adenosyl-L-homocysteine + H+ + Ubiquinol-8  (cytosol)
   Genes: ubiG
   Rhea 28682, 28680; MetaNetX MNXR97527

371. 2-oxopent-4-enoate hydratase, EC 4.2.1.80
   H2O + 2-Oxopent-4-enoate → 4-Hydroxy-2-oxopentanoate  (cytosol)
   Genes: hpaH
   Rhea 22582, 22581; MetaNetX MNXR126136

372. 2-Octaprenylphenol hydroxylase
   2-Octaprenylphenol + 0.5 O2 → 2-Octaprenyl-6-hydroxyphenol  (cytosol)
   Genes: ubiB
   MetaNetX MNXR102203

373. Glucose 6-phosphate dehydrogenase, EC 1.1.1.363, 1.1.1.49
   D-Glucose 6-phosphate + NADP+ ⇌ 6-phospho-D-glucono-1,5-lactone + H+ + NADPH  (cytosol)
   Genes: zwf
   Rhea 15842, 15843; KEGG R00835; MetaNetX MNXR99907

374. Nucleoside triphosphate pyrophosphorylase (dttp), EC 3.6.1.19, 3.6.1.9
   DTTP + H2O → DTMP + H+ + Diphosphate  (cytosol)
   Genes: mazG
   Rhea 28537, 28534; KEGG R11323; MetaNetX MNXR97809

375. Nucleoside triphosphate tripolyhydrolase
   GTP + H2O → Guanosine + Inorganic triphosphate  (cytosol)
   Genes: dgt
   Rhea 30562, 30559; MetaNetX MNXR102058

376. Phosphatidate phosphatase (periplasmic, n-C12:0)
   H2O + 1,2-didodecanoyl-sn-glycerol 3-phosphate → 1,2-Diacyl-sn-glycerol (didodecanoyl, n-C12:0) + Phosphate  (periplasm)
   Genes: pgpB
   MetaNetX MNXR102347

377. Phosphatidate phosphatase (periplasmic, n-C14:0)
   H2O + 1,2-ditetradecanoyl-sn-glycerol 3-phosphate → 1,2-Diacyl-sn-glycerol (ditetradecanoyl, n-C14:0) + Phosphate  (periplasm)
   Genes: pgpB
   MetaNetX MNXR102348

378. Phosphatidate phosphatase (periplasmic, n-C14:1)
   H2O + 1,2-ditetradec-7-enoyl-sn-glycerol 3-phosphate → 1,2-Diacyl-sn-glycerol (ditetradec-7-enoyl, n-C14:1) + Phosphate  (periplasm)
   Genes: pgpB
   MetaNetX MNXR102349

379. Phosphatidate phosphatase (periplasmic, n-C16:0), EC 3.1.3.4
   H2O + 1,2-dihexadecanoyl-sn-glycerol 3-phosphate → 1,2-Diacyl-sn-glycerol (dihexadecanoyl, n-C16:0) + Phosphate  (periplasm)
   Genes: pgpB
   MetaNetX MNXR102350

380. Phosphatidate phosphatase (periplasmic, n-C16:1)
   H2O + 1,2-dihexadec-9-enoyl-sn-glycerol 3-phosphate → 1,2-Diacyl-sn-glycerol (dihexadec-9-enoyl, n-C16:1) + Phosphate  (periplasm)
   Genes: pgpB
   MetaNetX MNXR102353

381. Phosphatidate phosphatase (periplasmic, n-C18:0)
   H2O + 1,2-dioctadecanoyl-sn-glycerol 3-phosphate → 1,2-Diacyl-sn-glycerol (dioctadecanoyl, n-C18:0) + Phosphate  (periplasm)
   Genes: pgpB
   MetaNetX MNXR102354

382. 3-cis-2-trans-enoyl-CoA isomerase, EC 5.3.3.8
   Octadecenoyl-CoA (n-C18:1CoA) → Trans-Octadec-2-enoyl-CoA  (cytosol)
   Genes: fadB
   MetaNetX MNXR96942

383. Phosphatidate phosphatase (periplasmic, n-C18:1)
   H2O + 1,2-dioctadec-11-enoyl-sn-glycerol 3-phosphate → 1,2-Diacyl-sn-glycerol (dioctadec-11-enoyl, n-C18:1) + Phosphate  (periplasm)
   Genes: pgpB
   MetaNetX MNXR102356

384. Phospholipase A2 (phosphatidate, n-C14:1) (periplasm), EC 3.1.1.4
   H2O + 1,2-ditetradec-7-enoyl-sn-glycerol 3-phosphate → 1-tetradec-7-enoyl-sn-glycerol 3-phosphate + H+ + Tetradecenoate (n-C14:1)  (periplasm)
   Genes: pldA
   MetaNetX MNXR102991

385. Lysophospholipase L1 (2-acylglycerophosphotidate, n-C14:1) (periplasm), EC 3.1.1.5
   1-tetradec-7-enoyl-sn-glycerol 3-phosphate + H2O → Glycerol 3-phosphate + H+ + Tetradecenoate (n-C14:1)  (periplasm)
   Genes: tesA
   MetaNetX MNXR101143

386. Phospholipase A2 (phosphatidate, n-C16:0) (periplasm), EC 3.1.1.4
   H2O + 1,2-dihexadecanoyl-sn-glycerol 3-phosphate → 1-hexadecanoyl-sn-glycerol 3-phosphate + H+ + Hexadecanoate (n-C16:0)  (periplasm)
   Genes: pldA
   MetaNetX MNXR102992

387. Lysophospholipase L1 (2-acylglycerophosphotidate, n-C16:0) (periplasm), EC 3.1.1.5
   1-hexadecanoyl-sn-glycerol 3-phosphate + H2O → Glycerol 3-phosphate + H+ + Hexadecanoate (n-C16:0)  (periplasm)
   Genes: tesA
   MetaNetX MNXR101144

388. Phospholipase A2 (phosphatidate, n-C16:1) (periplasm)
   H2O + 1,2-dihexadec-9-enoyl-sn-glycerol 3-phosphate → 1-hexadec-9-enoyl-sn-glycerol 3-phosphate + H+ + Hexadecenoate (n-C16:1)  (periplasm)
   Genes: pldA
   MetaNetX MNXR102993

389. Lysophospholipase L1 (2-acylglycerophosphotidate, n-C16:1) (periplasm)
   1-hexadec-9-enoyl-sn-glycerol 3-phosphate + H2O → Glycerol 3-phosphate + H+ + Hexadecenoate (n-C16:1)  (periplasm)
   Genes: tesA
   MetaNetX MNXR101145

390. Phospholipase A2 (phosphatidate, n-C18:0) (periplasm), EC 3.1.1.4
   H2O + 1,2-dioctadecanoyl-sn-glycerol 3-phosphate → 1-octadecanoyl-sn-glycerol 3-phosphate + H+ + Octadecanoate (n-C18:0)  (periplasm)
   Genes: pldA
   MetaNetX MNXR102994

391. Lysophospholipase L1 (2-acylglycerophosphotidate, n-C18:0) (periplasm), EC 3.1.1.5
   1-octadecanoyl-sn-glycerol 3-phosphate + H2O → Glycerol 3-phosphate + H+ + Octadecanoate (n-C18:0)  (periplasm)
   Genes: tesA
   MetaNetX MNXR101146

392. Phospholipase A2 (phosphatidate, n-C18:1) (periplasm)
   H2O + 1,2-dioctadec-11-enoyl-sn-glycerol 3-phosphate → 1-octadec-11-enoyl-sn-glycerol 3-phosphate + H+ + Octadecenoate (n-C18:1)  (periplasm)
   Genes: pldA
   MetaNetX MNXR102995

393. Lysophospholipase L1 (2-acylglycerophosphotidate, n-C18:1) (periplasm)
   1-octadec-11-enoyl-sn-glycerol 3-phosphate + H2O → Glycerol 3-phosphate + H+ + Octadecenoate (n-C18:1)  (periplasm)
   Genes: tesA
   MetaNetX MNXR101147

394. Phospholipase A2 (phosphatidylethanolamine, n-C12:0) (periplasm)
   H2O + Phosphatidylethanolamine (didodecanoyl, n-C12:0) → 1-Acyl-sn-glycero-3-phosphoethanolamine (n-C12:0) + Dodecanoate (n-C12:0) + H+  (periplasm)
   Genes: pldA
   MetaNetX MNXR102996

395. Lysophospholipase L1 (2-acylglycerophosphoethanolamine, n-C12:0) (periplasm)
   1-Acyl-sn-glycero-3-phosphoethanolamine (n-C12:0) + H2O → Dodecanoate (n-C12:0) + Sn-Glycero-3-phosphoethanolamine + H+  (periplasm)
   Genes: tesA
   MetaNetX MNXR101148

396. Phospholipase A2 (phosphatidylethanolamine, n-C14:0) (periplasm)
   H2O + Phosphatidylethanolamine (ditetradecanoyl, n-C14:0) → 1-Acyl-sn-glycero-3-phosphoethanolamine (n-C14:0) + H+ + Tetradecanoate (n-C14:0)  (periplasm)
   Genes: pldA
   MetaNetX MNXR102997